One subsystem of rk_E_siliculosus (natJimenez/eukaryo_methods), a genome-scale metabolic model of an organism or community that the file does not name: 11 reactions.
The model file names no subsystems; reactions are grouped by the subsystem or pathway that their identifiers have in BiGG, VMH, KEGG or MetaCyc, so a group may be only a fragment of its pathway.

1. MNXR112323
   Dopaxanthin quinone <-> Betanidin  (system)
   Note: Included by getKEGGModelForOrganism (using HMMs). Spontaneous reaction

2. MNXR112315
   2-Carboxy-2,3-dihydro-5,6-dihydroxyindole + Betalamic acid <-> H2O + Betanidin  (system)
   Note: Included by getKEGGModelForOrganism (using HMMs). Spontaneous reaction

3. MNXR112327
   Dopamine quinone -> 2-Descarboxy-cyclo-dopa  (system)
   Note: Included by getKEGGModelForOrganism (using HMMs). Spontaneous reaction

4. MNXR112328
   Betalamic acid + 2-Descarboxy-cyclo-dopa -> H2O + 2-Descarboxy-betanidin  (system)
   Note: Included by getKEGGModelForOrganism (using HMMs). Spontaneous reaction

5. MNXR112330
   4,5-seco-Dopa <-> H2O + Betalamic acid  (system)
   Note: Included by getKEGGModelForOrganism (using HMMs). Spontaneous reaction

6. MNXR112312
   Betalamic acid + cyclo-Dopa-glucuronylglucoside <-> H2O + Amaranthin  (system)
   Note: Included by getKEGGModelForOrganism (using HMMs). Spontaneous reaction

7. MNXR112314
   Betalamic acid + cyclo-Dopa 5-O-glucoside <-> H2O + Betanin  (system)
   Note: Included by getKEGGModelForOrganism (using HMMs). Spontaneous reaction

8. MNXR112319
   L-Tyrosine + Betalamic acid <-> H2O + Portulacaxanthin II  (system)
   Note: Included by getKEGGModelForOrganism (using HMMs). Spontaneous reaction

9. MNXR112321
   3,4-Dihydroxy-L-phenylalanine + Betalamic acid <-> H2O + Dopaxanthin  (system)
   Note: Included by getKEGGModelForOrganism (using HMMs). Spontaneous reaction

10. MNXR112325
   3-Methoxytyramine + Betalamic acid -> H2O + 3-Methoxytyramine-betaxanthin  (system)
   Note: Included by getKEGGModelForOrganism (using HMMs). Spontaneous reaction

11. MNXR112329
   Dopamine + Betalamic acid <-> H2O + Miraxanthin-V  (system)
   Note: Included by getKEGGModelForOrganism (using HMMs). Spontaneous reaction

Subsystem: Betalain biosynthesis